Path2Models BMID000000141737: Pentose phosphate pathway
Organism: Francisella tularensis subsp. holarctica (strain FTNF002-00 / FTA)
15 reactions and 11 genes.
The model assigns no subsystems; reactions are grouped by the KEGG pathway of their KEGG reaction, so a group may be only a fragment of its pathway. Arrows are two-way because the pipeline did not curate directions.

reaction | equation | compartment | EC | gene rule | PMID
D-fructose-1,6-bisphosphate D-glyceraldehyde-3-phosphate-lyase (glycerone-phosphate-forming) | D-fructofuranose 1,6-bisphosphate(4-) <-> D-glyceraldehyde 3-phosphate + glycerone phosphate | intracellular | 4.1.2.13 | FTA_1212 | -
2-deoxy-D-ribose-5-phosphate acetaldehyde-lyase (D-glyceraldehyde-3-phosphate-forming) | D-glyceraldehyde 3-phosphate + acetaldehyde <-> 2-deoxy-D-ribofuranose 5-phosphate(2-) | intracellular | 4.1.2.4 | FTA_1760 | -
2-deoxy-D-ribose 1-phosphate 1,5-phosphomutase | 2-deoxy-alpha-D-ribose 1-phosphate(2-) <-> 2-deoxy-D-ribofuranose 5-phosphate(2-) | intracellular | 5.4.2.7 | FTA_1761 | -
Sedoheptulose-7-phosphate:D-glyceraldehyde-3-phosphate glycolaldehyde transferase | sedoheptulose 7-phosphate(2-) + D-glyceraldehyde 3-phosphate <-> D-xylulose 5-phosphate(2-) + D-ribose 5-phosphate | intracellular | 2.2.1.1 | FTA_1208 | -
ATP:D-ribose-5-phosphate diphosphotransferase | H(+) + AMP + 5-phosphoribosyl diphosphate <-> ATP + D-ribose 5-phosphate | intracellular | 2.7.6.1 | FTA_0999 | -
D-Ribose 1,5-phosphomutase | alpha-D-ribose 1-phosphate(2-) <-> D-ribose 5-phosphate | intracellular | 5.4.2.2, 5.4.2.7 | FTA_1761 or FTA_0510 | -
D-ribose-5-phosphate aldose-ketose-isomerase | D-ribulose 5-phosphate(2-) <-> D-ribose 5-phosphate | intracellular | 5.3.1.20, 5.3.1.6 | FTA_0777 | -
D-Ribulose-5-phosphate 3-epimerase | D-xylulose 5-phosphate(2-) <-> D-ribulose 5-phosphate(2-) | intracellular | 5.1.3.1 | FTA_1520 | -
D-Fructose 6-phosphate:D-glyceraldehyde-3-phosphate glycolaldehyde transferase | D-xylulose 5-phosphate(2-) + D-erythrose 4-phosphate(2-) <-> D-glyceraldehyde 3-phosphate + beta-D-fructofuranose 6-phosphate(2-) | intracellular | 2.2.1.1 | FTA_1208 | -
sedoheptulose-7-phosphate:D-glyceraldehyde-3-phosphate glyceronetransferase | D-erythrose 4-phosphate(2-) + beta-D-fructofuranose 6-phosphate(2-) <-> sedoheptulose 7-phosphate(2-) + D-glyceraldehyde 3-phosphate | intracellular | 2.2.1.2 | FTA_1169 | -
D-Fructose-1,6-bisphosphate 1-phosphohydrolase | H2O + D-fructofuranose 1,6-bisphosphate(4-) <-> beta-D-fructofuranose 6-phosphate(2-) + phosphate | intracellular | 3.1.3.11 | FTA_1800 | -
alpha-D-Glucose 6-phosphate ketol-isomerase | beta-D-fructofuranose 6-phosphate(2-) <-> alpha-D-glucose 6-phosphate(2-) | intracellular | 5.3.1.9 | FTA_1561 | -
alpha-D-Glucose 6-phosphate ketol-isomerase | alpha-D-glucose 6-phosphate(2-) <-> beta-D-glucose 6-phosphate(2-) | intracellular | 5.1.3.15, 5.3.1.9 | FTA_1561 | -
ATP:D-fructose-6-phosphate 1-phosphotransferase | H(+) + D-fructofuranose 1,6-bisphosphate(4-) + ADP <-> ATP + beta-D-fructofuranose 6-phosphate(2-) | intracellular | 2.7.1.11 | FTA_1800 | -
ADP:D-fructose-6-phosphate 1-phosphotransferase | H(+) + AMP + D-fructofuranose 1,6-bisphosphate(4-) <-> ADP + beta-D-fructofuranose 6-phosphate(2-) | intracellular | 2.7.1.146 | FTA_1800 | -